Oxidative Phosphorylation in an organism or community that the file does not name
Subsystem of SRR9222331.asm1 (Gibbons-Lab/2021_microbiome_course_data), a genome-scale metabolic model of an organism or community that the file does not name. It holds 20 reactions and 23 genes.
The model file names no subsystems; reactions are grouped by the subsystem or pathway that their identifiers have in BiGG, VMH, KEGG or MetaCyc, so a group may be only a fragment of its pathway.

1. ATP synthase (four protons for one ATP) (periplasm), EC 3.6.3.14
   ADP [cytosol] + 4 H+ [periplasm] + Phosphate [cytosol] <-> ATP [cytosol] + H2O [cytosol] + 3 H+ [cytosol]
   Genes: (k79_1_53 and k79_1_54) or (k79_1_53 and k79_1_54 and k79_1_55)

2. Calcium transport via ABC system, EC 3.6.3.8
   ATP [cytosol] + Calcium [extracellular space] + H2O [cytosol] -> ADP [cytosol] + Calcium [cytosol] + H+ [cytosol] + Phosphate [cytosol]
   Genes: k79_10_8 or k79_121_9

3. NADH dehydrogenase (ubiquinone-8 & 3 protons) (periplasm), EC 1.6.5.3
   4 H+ [cytosol] + NADH [cytosol] + Ubiquinone-8 [cytosol] -> 3 H+ [periplasm] + NAD+ [cytosol] + Ubiquinol-8 [cytosol]
   Genes: k79_110_103

4. NADH dehydrogenase (ubiquinone-8 )
   H+ + NADH + Ubiquinone-8 -> NAD+ + Ubiquinol-8  (cytosol)
   Genes: k79_110_103 or k79_27_30 or k79_74_77 or (k79_110_103 and k79_62_25)

5. NAD transhydrogenase, EC 1.6.1.1, 1.6.1.2, 1.6.1.3
   NAD+ + NADPH -> NADH + NADP+  (cytosol)
   Genes: k79_35_1 or k79_62_25

6. Polyphosphate kinase
   ATP + Phosphate -> ADP + Diphosphate  (cytosol)
   Genes: k79_121_87

7. Polyphosphate kinase
   ATP + Diphosphate -> ADP + Inorganic triphosphate  (cytosol)
   Genes: k79_121_87

8. Quinol monooxygenase (Ubiquinol-8)
   2 O2 + Ubiquinol-8 -> 2 H+ + 2 Superoxide anion + Ubiquinone-8  (cytosol)

9. NAD(P) transhydrogenase (periplasm), EC 1.6.1.1
   2 H+ [periplasm] + NADH [cytosol] + NADP+ [cytosol] -> 2 H+ [cytosol] + NAD+ [cytosol] + NADPH [cytosol]
   Genes: k79_35_1

10. Thioredoxin reductase (NADPH), EC 1.6.4.5, 1.8.1.9
   H+ + NADPH + Oxidized thioredoxin -> NADP+ + Reduced thioredoxin  (cytosol)
   Genes: k79_27_23 or k79_4_19 or k79_64_29 or k79_6_20 or k79_89_9 or (k79_27_23 and k79_35_1) or (k79_27_23 and k79_64_29) or (k79_64_29 and k79_89_9) or (k79_106_14 and k79_27_23 and k79_64_29)

11. Cytochrome oxidase bd (menaquinol-8: 2 protons) (periplasm)
   2 H+ [cytosol] + Menaquinol 8 [cytosol] + 0.5 O2 [cytosol] -> H2O [cytosol] + 2 H+ [periplasm] + Menaquinone 8 [cytosol]
   Genes: k79_62_13 and k79_62_14

12. NADH dehydrogenase (menaquinone-8 & 0 protons)
   H+ + Menaquinone 8 + NADH -> Menaquinol 8 + NAD+  (cytosol)
   Genes: k79_110_103 or k79_27_30 or (k79_110_102 and k79_110_103) or (k79_110_103 and k79_62_25)

13. Nitrate reductase (Menaquinol-8)
   2 H+ [cytosol] + Menaquinol 8 [cytosol] + Nitrate [cytosol] -> H2O [cytosol] + 2 H+ [extracellular space] + Menaquinone 8 [cytosol] + Nitrite [cytosol]
   Genes: k79_62_23

14. NADH dehydrogenase (menaquinone-8 & 3 protons) (periplasm), EC 1.6.5.3
   4 H+ [cytosol] + Menaquinone 8 [cytosol] + NADH [cytosol] -> 3 H+ [periplasm] + Menaquinol 8 [cytosol] + NAD+ [cytosol]
   Genes: k79_110_103

15. NADPH Quinone Reductase (Menaquinone-8)
   H+ + Menaquinone 8 + NADPH -> Menaquinol 8 + NADP+  (cytosol)
   Genes: k79_110_102

16. Nitrite Reductase (NADH), EC 1.7.1.15, 1.7.1.4
   5 H+ + 3 NADH + Nitrite -> 2 H2O + 3 NAD+ + Ammonium  (cytosol)
   Genes: k79_121_67 or k79_43_76

17. NADH dehydrogenase (demethylmenaquinone-8 & 3 protons) (periplasm), EC 1.6.5.3
   2-Demethylmenaquinone 8 [cytosol] + 4 H+ [cytosol] + NADH [cytosol] -> 2-Demethylmenaquinol 8 [cytosol] + 3 H+ [periplasm] + NAD+ [cytosol]
   Genes: k79_110_103

18. Tetrathionate Dehydrogenase Demethylmenaquinol 8 periplasm
   2-Demethylmenaquinol 8 [cytosol] + Tetrathionate [periplasm] -> 2-Demethylmenaquinone 8 [cytosol] + 2 H+ [periplasm] + 2 Thiosulfate [periplasm]

19. NADH dehydrogenase (demethylmenaquinone-8 & 0 protons)
   2-Demethylmenaquinone 8 + H+ + NADH -> 2-Demethylmenaquinol 8 + NAD+  (cytosol)
   Genes: k79_110_103 or k79_27_30 or (k79_110_102 and k79_110_103) or (k79_110_103 and k79_62_25)

20. Thiosulfate Dehydrogenase Demethylmenaquinol 8  periplasm
   2-Demethylmenaquinol 8 [cytosol] + 2 H+ [periplasm] + Thiosulfate [periplasm] -> 2-Demethylmenaquinone 8 [cytosol] + Hydrogen sulfide [periplasm] + 2 H+ [cytosol] + Sulfite [periplasm]